Tryptophan metabolism in Campylobacter jejuni subsp jejuni 110 21
Subsystem of AGORA2 Campylobacter jejuni subsp jejuni 110 21, a genome-scale metabolic model of Campylobacter jejuni subsp jejuni 110 21, version 2.01. It holds 13 reactions and 17 genes.

- 2-aminomuconate(2-) + H2O + H+ + NADPH → 2-oxoadipate(2-) + NADP+ + Ammonium in the cytosol. 2-Aminomuconate Reductase (EC 1.5.1.-), encoded by WP_002851452.1.
- chorismate + L-glutamine → anthranilate + L-glutamate + H+ + Pyruvate in the cytosol. anthranilate synthase (EC 4.1.3.27), encoded by 889214.3.557_2_5.peg or 889214.3.558_1.peg.
- anthranilate + 5-Phospho-alpha-D-ribose 1-diphosphate → Diphosphate + N-(5-Phospho-D-ribosyl)anthranilate in the cytosol. anthranilate phosphoribosyltransferase (EC 2.4.2.18), encoded by 889214.3.557_2_5.peg.
- N-(5-Phospho-D-ribosyl)anthranilate ⇌ 1-(2-Carboxyphenylamino)-1-deoxy-D-ribulose 5-phosphate in the cytosol. phosphoribosylanthranilate isomerase (EC 5.3.1.24), encoded by 889214.3.556_6.peg.
- 1-(2-Carboxyphenylamino)-1-deoxy-D-ribulose 5-phosphate + H+ → C-(3-Indolyl)-glycerol 3-phosphate + CO2 + H2O in the cytosol. indole-3-glycerol-phosphate synthase (EC 4.1.1.48), encoded by 889214.3.363_9.peg.
- C-(3-Indolyl)-glycerol 3-phosphate + L-serine → Glyceraldehyde 3-phosphate + H2O + L-tryptophan in the cytosol. tryptophan synthase (indoleglycerol phosphate) (EC 4.2.1.20), encoded by 889214.3.554_10.peg or 889214.3.555_11.peg.
- C-(3-Indolyl)-glycerol 3-phosphate ⇌ Glyceraldehyde 3-phosphate + Indole in the cytosol. (1S,2R)-1-C-(indol-3-yl)glycerol 3-phosphate (EC 4.2.1.20), encoded by (CJE3_RS05725 and CJE3_RS05720) or CJE3_RS08405.
- Indole + L-serine → H2O + L-tryptophan in the cytosol. tryptophan synthase (indole) (EC 4.2.1.122, 4.2.1.20), encoded by (CJE3_RS05725 and CJE3_RS05720) or CJE3_RS08405.
- chorismate + Ammonium → anthranilate + H2O + H+ + Pyruvate in the cytosol. anthranilate synthase 2 (EC 4.1.3.27), encoded by CJE3_RS05710 and CJE3_RS05705.
- 5-(beta-Formylethyl)-4,6-dihydroxypicolinate + H2O + NADP+ ⇌ 5-(beta-Carboxyethyl)-4,6-dihydroxypicolinate + 2 H+ + NADPH in the cytosol. 5-(2-Formylethyl)-4,6-dihydroxypicolinate: NADP+ Oxidoreductase, encoded by WP_002852931.1 or CJE3_RS08260.
- 5-(beta-Formylethyl)-4,6-dihydroxypicolinate + H2O + NAD+ ⇌ 5-(beta-Carboxyethyl)-4,6-dihydroxypicolinate + 2 H+ + NADH in the cytosol. 5-(2-Formylethyl)-4,6-dihydroxypicolinate: NAD+ Oxidoreductase, encoded by CJE3_RS08260 or WP_002852931.1.
- 2 3-hydroxyanthranilate + 4 O2 → Cinnavalininate + 2 Hydrogen peroxide + 4 H+ + 2 superoxide in the cytosol. Catalase (EC 1.11.1.6), encoded by WP_002856117.1 or CJE3_RS07605.
- cis,cis-2-amino-3-(3-oxoprop-1-enyl)but-2-enedioate + H+ → 2-aminomuconate 6-semialdehyde(1-) + CO2 in the cytosol. Picolinic Acid Decarboxylase (EC 4.1.1.45), encoded by WP_002853265.1.